A KEGG organism pathway
Organism: Chlamydia trachomatis L2/434/Bu(f) (Prokaryotes > Bacteria > Chlamydiota > Chlamydia)
The steps and any description are KEGG's general ones. This genome's genes are matched to them by orthology.

Reaction sequence 1
1) beta-D-Glucose 6-phosphate <=> D-Glucono-1,5-lactone 6-phosphate. beta-D-Glucose 6-phosphate + NADP+ <=> D-Glucono-1,5-lactone 6-phosphate + NADPH + H+ (R02736, EC 1.1.1.363, 1.1.1.49). Catalysed by glucose-6-phosphate 1-dehydrogenase: CTLFINAL_02305. Alternatively: beta-D-Glucose 6-phosphate + NAD+ <=> D-Glucono-1,5-lactone 6-phosphate + NADH + H+ (R10907, EC 1.1.1.363). Catalysed by glucose-6-phosphate 1-dehydrogenase: CTLFINAL_02305.
2) D-Glucono-1,5-lactone 6-phosphate <=> 6-Phospho-D-gluconate. D-Glucono-1,5-lactone 6-phosphate + H2O <=> 6-Phospho-D-gluconate (R02035, EC 3.1.1.31). Catalysed by 6-phosphogluconolactonase: CTLFINAL_02310.
3) 6-Phospho-D-gluconate <=> D-Ribulose 5-phosphate. 6-Phospho-D-gluconate + NADP+ <=> D-Ribulose 5-phosphate + CO2 + NADPH + H+ (R01528, EC 1.1.1.44). Catalysed by 6-phosphogluconate dehydrogenase: CTLFINAL_01685. Alternatively: 6-Phospho-D-gluconate + NAD+ <=> D-Ribulose 5-phosphate + CO2 + NADH + H+ (R10221, EC 1.1.1.343). Catalysed by 6-phosphogluconate dehydrogenase: CTLFINAL_01685.
4) D-Ribulose 5-phosphate <=> D-Xylulose 5-phosphate (R01529, EC 5.1.3.1). Catalysed by ribulose-phosphate 3-epimerase: CTLFINAL_01980.
5) From the product of step 3: D-Ribulose 5-phosphate <=> D-Ribose 5-phosphate. D-Ribose 5-phosphate <=> D-Ribulose 5-phosphate (R01056, EC 5.3.1.6). Catalysed by ribose 5-phosphate isomerase A: CTLFINAL_02445.
6) D-Ribose 5-phosphate + D-Xylulose 5-phosphate <=> Sedoheptulose 7-phosphate + D-Glyceraldehyde 3-phosphate. Sedoheptulose 7-phosphate + D-Glyceraldehyde 3-phosphate <=> D-Ribose 5-phosphate + D-Xylulose 5-phosphate (R01641, EC 2.2.1.1). Catalysed by transketolase: CTLFINAL_00640.
7) Sedoheptulose 7-phosphate + D-Glyceraldehyde 3-phosphate <=> D-Erythrose 4-phosphate + D-Fructose 6-phosphate (R08575, EC 2.2.1.2). Catalysed by transaldolase: CTLFINAL_02950.
8) D-Erythrose 4-phosphate + D-Xylulose 5-phosphate <=> D-Fructose 6-phosphate + D-Glyceraldehyde 3-phosphate. D-Fructose 6-phosphate + D-Glyceraldehyde 3-phosphate <=> D-Erythrose 4-phosphate + D-Xylulose 5-phosphate (R01067, EC 2.2.1.1). Catalysed by transketolase: CTLFINAL_00640.
9) D-Fructose 6-phosphate <=> alpha-D-Glucose 6-phosphate. alpha-D-Glucose 6-phosphate <=> D-Fructose 6-phosphate (R13199, EC 5.3.1.9). Catalysed by glucose-6-phosphate isomerase: pgi (CTLFINAL_03310).
10) alpha-D-Glucose 6-phosphate <=> beta-D-Glucose 6-phosphate (R02739, EC 5.3.1.9). Catalysed by glucose-6-phosphate isomerase: pgi.

Reaction sequence 2 (genes listed for only part of it)
1) CO2 + D-Ribulose 1,5-bisphosphate <=> 3-Phospho-D-glycerate. Reaction R00024. No gene is listed for this step.
2) 3-Phospho-D-glycerate <=> 3-Phospho-D-glyceroyl phosphate. ATP + 3-Phospho-D-glycerate <=> ADP + 3-Phospho-D-glyceroyl phosphate (R01512, EC 2.7.2.3). Catalysed by phosphoglycerate kinase: pgk (CTLFINAL_00330).
3) 3-Phospho-D-glyceroyl phosphate <=> D-Glyceraldehyde 3-phosphate. D-Glyceraldehyde 3-phosphate + Orthophosphate + NAD+ <=> 3-Phospho-D-glyceroyl phosphate + NADH + H+ (R01061, EC 1.2.1.12). Catalysed by glyceraldehyde 3-phosphate dehydrogenase (phosphorylating): CTLFINAL_04005.
4) D-Glyceraldehyde 3-phosphate <=> Glycerone phosphate (R01015, EC 5.3.1.1). Catalysed by triosephosphate isomerase (TIM): CTLFINAL_03035.
5) D-Glyceraldehyde 3-phosphate + Glycerone phosphate <=> D-Fructose 1,6-bisphosphate. D-Fructose 1,6-bisphosphate <=> Glycerone phosphate + D-Glyceraldehyde 3-phosphate (R01068, EC 4.1.2.13). Catalysed by fructose-bisphosphate aldolase, class I: CTLFINAL_02455.
6) D-Fructose 1,6-bisphosphate <=> D-Fructose 6-phosphate. Reaction R00762. No gene is listed for this step.
7) D-Fructose 6-phosphate + D-Glyceraldehyde 3-phosphate <=> D-Erythrose 4-phosphate + D-Xylulose 5-phosphate. Reaction R01067 (CTLFINAL_00640), as in step 8 of reaction sequence 1.
8) D-Erythrose 4-phosphate + Glycerone phosphate <=> Sedoheptulose 1,7-bisphosphate. Sedoheptulose 1,7-bisphosphate <=> Glycerone phosphate + D-Erythrose 4-phosphate (R01829, EC 4.1.2.13). Catalysed by fructose-bisphosphate aldolase, class I: CTLFINAL_02455.
9) From the product of step 7: D-Erythrose 4-phosphate + D-Fructose 6-phosphate <=> Sedoheptulose 7-phosphate + D-Glyceraldehyde 3-phosphate. Reaction R08575 (CTLFINAL_02950), as in step 7 of reaction sequence 1.
10) From the product of step 8: Sedoheptulose 1,7-bisphosphate <=> Sedoheptulose 7-phosphate. Reaction R01845. No gene is listed for this step.
11) Sedoheptulose 7-phosphate + D-Glyceraldehyde 3-phosphate <=> D-Ribose 5-phosphate + D-Xylulose 5-phosphate. Reaction R01641 (CTLFINAL_00640), as in step 6 of reaction sequence 1.
12) D-Ribose 5-phosphate <=> D-Ribulose 5-phosphate. Reaction R01056 (CTLFINAL_02445), as in step 5 of reaction sequence 1.
13) From the product of step 11: D-Xylulose 5-phosphate <=> D-Ribulose 5-phosphate. Reaction R01529 (CTLFINAL_01980), as in step 4 of reaction sequence 1.
14) D-Ribulose 5-phosphate <=> D-Ribulose 1,5-bisphosphate. Reaction R01523. No gene is listed for this step.

Further reactions
* Acetyl-CoA <=> Malonyl-CoA. ATP + Acetyl-CoA + HCO3- <=> ADP + Orthophosphate + Malonyl-CoA (R00742, EC 6.4.1.2). Catalysed by acetyl-CoA carboxylase, biotin carboxylase subunit: CTLFINAL_01995; acetyl-CoA carboxylase carboxyl transferase subunit alpha: CTLFINAL_02715; acetyl-CoA carboxylase carboxyl transferase subunit beta: CTLFINAL_02850; acetyl-CoA carboxylase biotin carboxyl carrier protein: CTLFINAL_01990.
* Succinate <=> Fumarate. Quinone + Succinate <=> Hydroquinone + Fumarate (R02164, EC 1.3.5.1). Catalysed by succinate dehydrogenase flavoprotein subunit: CTLFINAL_04460; succinate dehydrogenase iron-sulfur subunit: sdhB (CTLFINAL_04455).
* Oxaloacetate <=> (S)-Malate. (S)-Malate + NAD+ <=> Oxaloacetate + NADH + H+ (R00342, EC 1.1.1.37). Catalysed by malate dehydrogenase: CTLFINAL_03300.
* Succinate <=> Succinyl-CoA. ATP + Succinate + CoA <=> ADP + Orthophosphate + Succinyl-CoA (R00405, EC 6.2.1.5). Catalysed by succinyl-CoA synthetase alpha subunit: CTLFINAL_01045; succinyl-CoA synthetase beta subunit: sucC (CTLFINAL_01040).
* Glycine <=> L-Serine. 5,10-Methylenetetrahydrofolate + Glycine + H2O <=> Tetrahydrofolate + L-Serine (R00945, EC 2.1.2.1). Catalysed by glycine hydroxymethyltransferase: CTLFINAL_03600.
* 2-Phospho-D-glycerate <=> Phosphoenolpyruvate. 2-Phospho-D-glycerate <=> Phosphoenolpyruvate + H2O (R00658, EC 4.2.1.11). Catalysed by enolase 1/2/3: CTLFINAL_04435.
* 10-Formyltetrahydrofolate <=> 5,10-Methenyltetrahydrofolate. 5,10-Methenyltetrahydrofolate + H2O <=> 10-Formyltetrahydrofolate + H+ (R01655, EC 3.5.4.9). Catalysed by methylenetetrahydrofolate dehydrogenase (NADP+) / methenyltetrahydrofolate cyclohydrolase: CTLFINAL_01765.
* 5,10-Methenyltetrahydrofolate <=> 5,10-Methylenetetrahydrofolate. 5,10-Methylenetetrahydrofolate + NADP+ <=> 5,10-Methenyltetrahydrofolate + NADPH (R01220, EC 1.5.1.5). Catalysed by methylenetetrahydrofolate dehydrogenase (NADP+) / methenyltetrahydrofolate cyclohydrolase: CTLFINAL_01765.
* (2R)-3-Sulfolactate <=> 3-Sulfopyruvate. (2R)-3-Sulfolactate + NAD+ <=> 3-Sulfopyruvate + NADH + H+ (R07136, EC 1.1.1.37). Catalysed by malate dehydrogenase: CTLFINAL_03300.
* L-Aspartate <=> 4-Phospho-L-aspartate. ATP + L-Aspartate <=> ADP + 4-Phospho-L-aspartate (R00480, EC 2.7.2.4). Catalysed by aspartate kinase: CTLFINAL_03225.
* 4-Phospho-L-aspartate <=> L-Aspartate 4-semialdehyde. L-Aspartate 4-semialdehyde + Orthophosphate + NADP+ <=> 4-Phospho-L-aspartate + NADPH + H+ (R02291, EC 1.2.1.11). Catalysed by aspartate-semialdehyde dehydrogenase: CTLFINAL_03230.
* D-Fructose 6-phosphate <=> D-Fructose 1,6-bisphosphate. ATP + D-Fructose 6-phosphate <=> ADP + D-Fructose 1,6-bisphosphate (R00756, EC 2.7.1.11). Catalysed by 6-phosphofructokinase 1: CTLFINAL_02405.
* Sulfite <=> Hydrogen sulfide. Hydrogen sulfide + 3 NADP+ + 3 H2O <=> Sulfite + 3 NADPH + 3 H+ (R00858, EC 1.8.1.2). Catalysed by sulfite reductase (NADPH) flavoprotein alpha-component: CTLFINAL_03620.
* Pyruvate <=> Phosphoenolpyruvate. ATP + Pyruvate <=> ADP + Phosphoenolpyruvate (R00200, EC 2.7.1.40). Catalysed by pyruvate kinase: CTLFINAL_03060.
* Pyruvate <=> Acetyl-CoA. Pyruvate + CoA + NAD+ <=> Acetyl-CoA + CO2 + NADH + H+ (R00209, EC 1.2.1.104). Catalysed by pyruvate dehydrogenase E1 component subunit alpha: CTLFINAL_02610; pyruvate dehydrogenase E1 component subunit beta: CTLFINAL_02615; dihydrolipoyl dehydrogenase: CTLFINAL_04275; pyruvate dehydrogenase E2 component (dihydrolipoyllysine-residue acetyltransferase): CTLFINAL_02620.
* Oxaloacetate <=> Phosphoenolpyruvate. GTP + Oxaloacetate <=> GDP + Phosphoenolpyruvate + CO2 (R00431, EC 4.1.1.32). Catalysed by phosphoenolpyruvate carboxykinase (GTP): CTLFINAL_00420.
* Oxaloacetate <=> Phosphoenolpyruvate. ITP + Oxaloacetate <=> IDP + Phosphoenolpyruvate + CO2 (R00726, EC 4.1.1.32). Catalysed by phosphoenolpyruvate carboxykinase (GTP): CTLFINAL_00420.
* 2-Oxoglutarate <=> Succinyl-CoA. 2-Oxoglutarate + CoA + NAD+ <=> Succinyl-CoA + CO2 + NADH + H+ (R08549, EC 1.2.1.105). Catalysed by 2-oxoglutarate dehydrogenase E1 component: CTLFINAL_01640; dihydrolipoyl dehydrogenase: CTLFINAL_04275; 2-oxoglutarate dehydrogenase E2 component (dihydrolipoamide succinyltransferase): CTLFINAL_01645, CTLFINAL_03425.
* L-Glutamate <=> L-Glutamyl-tRNA(Glu). tRNA(Glu) + L-Glutamate + ATP <=> L-Glutamyl-tRNA(Glu) + Diphosphate + AMP (R05578, EC 6.1.1.17). Catalysed by glutamyl-tRNA synthetase: CTLFINAL_03675.
* L-Glutamyl-tRNA(Glu) <=> (S)-4-Amino-5-oxopentanoate. L-Glutamyl-tRNA(Glu) + NADPH + H+ <=> (S)-4-Amino-5-oxopentanoate + tRNA(Glu) + NADP+ (R04109, EC 1.2.1.70). Catalysed by glutamyl-tRNA reductase: CTLFINAL_00170.
* (S)-4-Amino-5-oxopentanoate <=> 5-Aminolevulinate. 5-Aminolevulinate <=> (S)-4-Amino-5-oxopentanoate (R02272, EC 5.4.3.8). Catalysed by glutamate-1-semialdehyde 2,1-aminomutase: CTLFINAL_02430.
* 5-Aminolevulinate <=> Porphobilinogen. 2 5-Aminolevulinate <=> Porphobilinogen + 2 H2O (R00036, EC 4.2.1.24). Catalysed by porphobilinogen synthase: CTLFINAL_00005.
* Porphobilinogen <=> Hydroxymethylbilane. 4 Porphobilinogen + H2O <=> Hydroxymethylbilane + 4 Ammonia (R00084, EC 2.5.1.61). Catalysed by hydroxymethylbilane synthase: CTLFINAL_02880.
* Hydroxymethylbilane <=> Uroporphyrinogen III. Hydroxymethylbilane <=> Uroporphyrinogen III + H2O (R03165, EC 4.2.1.75). Catalysed by uroporphyrinogen-III synthase: CTLFINAL_03610.
* D-Fructose 6-phosphate <=> D-Fructose 1,6-bisphosphate. Diphosphate + D-Fructose 6-phosphate <=> Orthophosphate + D-Fructose 1,6-bisphosphate (R00764, EC 2.7.1.90). Catalysed by diphosphate-dependent phosphofructokinase: CTLFINAL_02415.
* L-Serine <=> 5,10-Methylenetetrahydromethanopterin. L-Serine + 5,6,7,8-Tetrahydromethanopterin <=> 5,10-Methylenetetrahydromethanopterin + Glycine + H2O (R09099, EC 2.1.2.1). Catalysed by glycine hydroxymethyltransferase: CTLFINAL_03600.
* 2-Phospho-D-glycerate <=> 3-Phospho-D-glycerate (R01518, EC 5.4.2.11). Catalysed by 2,3-bisphosphoglycerate-dependent phosphoglycerate mutase: CTLFINAL_00485.
* alpha-D-Glucose 6-phosphate <=> beta-D-Fructose 6-phosphate (R02740, EC 5.3.1.9). Catalysed by glucose-6-phosphate isomerase: pgi.
* 4-Hydroxybenzoate <=> Phenol. 4-Hydroxybenzoate <=> Phenol + CO2 (R01238, EC 4.1.1.61). Catalysed by flavin prenyltransferase: CTLFINAL_02480; 4-hydroxybenzoate decarboxylase subunit C: CTLFINAL_01795.
* L-Aspartate 4-semialdehyde <=> (2S,4S)-4-Hydroxy-2,3,4,5-tetrahydrodipicolinate. L-Aspartate 4-semialdehyde + Pyruvate <=> (2S,4S)-4-Hydroxy-2,3,4,5-tetrahydrodipicolinate + H2O (R10147, EC 4.3.3.7). Catalysed by 4-hydroxy-tetrahydrodipicolinate synthase: CTLFINAL_03220.
* 3'-Phosphoadenylyl sulfate <=> Adenylyl sulfate. 3'-Phosphoadenylyl sulfate + H2O <=> Adenylyl sulfate + Orthophosphate (R00508, EC 3.1.3.7). Catalysed by 3'(2'), 5'-bisphosphate nucleotidase: CTLFINAL_00770.
* D-Fructose 1-phosphate <=> Glycerone phosphate. D-Fructose 1-phosphate <=> Glycerone phosphate + D-Glyceraldehyde (R02568, EC 4.1.2.13). Catalysed by fructose-bisphosphate aldolase, class I: CTLFINAL_02455.
* LL-2,6-Diaminoheptanedioate <=> meso-2,6-Diaminoheptanedioate (R02735, EC 5.1.1.7). Catalysed by diaminopimelate epimerase: CTLFINAL_03590.
* 2,3,4,5-Tetrahydrodipicolinate <=> (2S,4S)-4-Hydroxy-2,3,4,5-tetrahydrodipicolinate. 2,3,4,5-Tetrahydrodipicolinate + NAD+ + H2O <=> (2S,4S)-4-Hydroxy-2,3,4,5-tetrahydrodipicolinate + NADH + H+ (R04198, EC 1.17.1.8). Catalysed by 4-hydroxy-tetrahydrodipicolinate reductase: CTLFINAL_03235.
* 2,3,4,5-Tetrahydrodipicolinate <=> (2S,4S)-4-Hydroxy-2,3,4,5-tetrahydrodipicolinate. 2,3,4,5-Tetrahydrodipicolinate + NADP+ + H2O <=> (2S,4S)-4-Hydroxy-2,3,4,5-tetrahydrodipicolinate + NADPH + H+ (R04199, EC 1.17.1.8). Catalysed by 4-hydroxy-tetrahydrodipicolinate reductase: CTLFINAL_03235.

This pathway is Microbial metabolism in diverse environments - Chlamydia trachomatis L2/434/Bu(f).
KEGG pathway ctlf01120
Class: Pathway map

Modules complete in this genome
* Pentose phosphate pathway (Pentose phosphate cycle) (M00004)
* Pentose phosphate pathway, oxidative phase, glucose-6P => ribulose-5P (M00006)
* Pentose phosphate pathway, non-oxidative phase, fructose-6P => ribose-5P (M00007)

Related pathways
* Glycolysis / Gluconeogenesis; Citrate cycle (TCA cycle); Pentose phosphate pathway; Fructose and mannose metabolism; Purine metabolism; Glycine, serine and threonine metabolism; Lysine biosynthesis; Lysine degradation; Pyruvate metabolism; Glyoxylate and dicarboxylate metabolism; Methane metabolism; Nicotinate and nicotinamide metabolism; Sulfur metabolism
